One subsystem of blankName (saracardoso/Metabolic_Models), a genome-scale metabolic model of Homo sapiens: 4034 reactions and 586 genes (part 18 of 20).

reaction | equation | compartment | EC | gene rule | PMID
MAR01917 | cholesterol [cytosol] <-> cholesterol [lysosome] | several | - | HDLBP or NPC1 | -
MAR05045 | cholesterol [lysosome] -> cholesterol [endoplasmic reticulum] | several | - | - | - Closed in the default model.
MAR01530 | cholesterol [cytosol] <-> cholesterol [endoplasmic reticulum] | several | - | - | -
Cholesterol Intracellular Transport | cholesterol [endoplasmic reticulum] -> cholesterol [mitochondria] | several | - | - | 12370263, 12770731 Closed in the default model.
ATP-Binding Cassette (ABC) Tcdb:3.A.1.204.5 | ATP [endoplasmic reticulum] + cholesterol [endoplasmic reticulum] + H2O [endoplasmic reticulum] -> ADP [endoplasmic reticulum] + cholesterol [extracellular] + H+ [endoplasmic reticulum] + Pi [endoplasmic reticulum] | several | - | ABCG5 and ABCG8 | 15209530 Closed in the default model.
MAR01916 | cholesterol [cytosol] <-> cholesterol [Golgi apparatus] | several | - | HDLBP or NPC1 | -
MAR08661 | ATP [cytosol] + cholesterol [Golgi apparatus] + H2O [cytosol] -> ADP [cytosol] + cholesterol [cytosol] + H+ [cytosol] + Pi [cytosol] | several | - | ABCA1 | -
MAR04321 | fructose [cytosol] <-> fructose [extracellular] | several | - | SLC2A9 or SLC2A11 or SLC2A8 or SLC2A5 or SLC2A2 or SLC2A7 | 12750891
MAR08872 | fructose [extracellular] + Na+ [extracellular] -> fructose [cytosol] + Na+ [cytosol] | several | - | SLC5A9 | - Closed in the default model.
MAR04844 | adenosine [cytosol] + inosine [extracellular] <-> adenosine [extracellular] + inosine [cytosol] | several | 2.3.1.85 | FASN | 1550832, 8438778
MAR04845 | adenosine [extracellular] + Na+ [extracellular] -> adenosine [cytosol] + Na+ [cytosol] | several | - | SLC28A2 or SLC28A1 or SLC28A3 | 12856181, 10772724 Closed in the default model.
MAR05032 | adenosine [cytosol] -> adenosine [extracellular] | several | - | SLC29A1 or SLC29A4 or SLC29A2 | 12838422, 12006583, 14747464, 16595656, 17187757, 17279066, 7479738 Closed in the default model.
MAR06355 | adenosine [extracellular] + 2 Na+ [extracellular] -> adenosine [cytosol] + 2 Na+ [cytosol] | several | - | SLC28A3 | 12856181 Closed in the default model.
MAR05031 | adenosine [cytosol] <-> adenosine [mitochondria] | several | - | SLC29A1 | 12838422, 12006583, 14747464, 16595656, 17187757, 17279066, 7479738
MAR07714 | adenosine [cytosol] <-> adenosine [lysosome] | several | - | SLC29A3 | -
Adenosine Transport Cnt3 | adenosine [extracellular] + H+ [extracellular] -> adenosine [cytosol] + H+ [cytosol] | several | - | SLC29A4 or SLC28A3 | - Closed in the default model.
MAR05042 | inosine [cytosol] -> inosine [extracellular] | several | - | SLC29A1 or SLC29A2 | 12838422, 12006583, 14747464, 16595656, 17187757, 17279066, 7479738 Closed in the default model.
MAR06353 | inosine [extracellular] + Na+ [extracellular] -> inosine [cytosol] + Na+ [cytosol] | several | - | SLC28A2 or SLC28A3 | 12856181, 10772724 Closed in the default model.
MAR06357 | inosine [extracellular] + 2 Na+ [extracellular] -> inosine [cytosol] + 2 Na+ [cytosol] | several | - | SLC28A3 | 12856181 Closed in the default model.
Inosine Transport in via Proton Symport, Reversible | H+ [extracellular] + inosine [extracellular] -> H+ [cytosol] + inosine [cytosol] | several | - | SLC28A3 | - Closed in the default model.
MAR04861 | inositol [cytosol] <-> inositol [extracellular] | several | - | SLC2A13 | 10785372, 1313850, 1992775, 3085711, 7822436, 8240303
MAR08911 | inositol [extracellular] + Na+ [extracellular] -> inositol [cytosol] + Na+ [cytosol] | several | - | SLC5A3 | -
MAR04860 | inositol [cytosol] -> inositol [endoplasmic reticulum] | several | - | - | 10785372, 1313850, 1992775, 3085711, 7822436, 8240303 Closed in the default model.
MAR08912 | inositol [extracellular] + 2 Na+ [extracellular] -> inositol [cytosol] + 2 Na+ [cytosol] | several | - | SLC5A11 or SLC5A3 | - Closed in the default model.
MAR09611 | H+ [extracellular] + inositol [extracellular] -> H+ [cytosol] + inositol [cytosol] | several | - | SLC2A13 | -
MAR04958 | ribose [cytosol] <-> ribose [extracellular] | several | - | - | 15234337
Ribose Transport in via Proton Symporter | H+ [extracellular] + ribose [extracellular] -> H+ [cytosol] + ribose [cytosol] | several | - | - | 15234337 Closed in the default model.
MAR04983 | Na+ [extracellular] + thymidine [extracellular] -> Na+ [cytosol] + thymidine [cytosol] | several | - | SLC28A1 | 12856181, 10772724 Closed in the default model.
MAR05034 | thymidine [cytosol] <-> thymidine [extracellular] | several | - | SLC29A1 or SLC29A2 | 12838422, 12006583, 14747464, 16595656, 17187757, 17279066, 7479738
MAR06356 | 2 Na+ [extracellular] + thymidine [extracellular] -> 2 Na+ [cytosol] + thymidine [cytosol] | several | - | SLC28A3 | 12856181 Closed in the default model.
MAR05033 | thymidine [cytosol] <-> thymidine [mitochondria] | several | - | SLC29A1 | 12838422, 12006583, 14747464, 16595656, 17187757, 17279066, 7479738
MAR07726 | thymidine [cytosol] <-> thymidine [lysosome] | several | - | SLC29A3 | -
Thymidine Transport in via Proton Symport Reversible | H+ [extracellular] + thymidine [extracellular] -> H+ [cytosol] + thymidine [cytosol] | several | - | SLC28A3 | - Closed in the default model.
MAR04989 | nicotinate [cytosol] <-> nicotinate [extracellular] | several | - | - | 17928533
Transport of Nicotinate | H+ [extracellular] + nicotinate [extracellular] -> H+ [cytosol] + nicotinate [cytosol] | several | - | SLC22A13 | 18411268, 15728713 Closed in the default model.
Nicotinate Transport by Smct1 | Na+ [extracellular] + nicotinate [extracellular] -> Na+ [cytosol] + nicotinate [cytosol] | several | - | SLC5A8 | - Closed in the default model.
MAR04992 | creatine [cytosol] <-> creatine [extracellular] | several | - | SLC6A8 | 11165387, 12110547, 12145274, 15918910, 3896131, 9386672
MAR08429 | creatine [extracellular] + 2 Na+ [extracellular] -> creatine [cytosol] + 2 Na+ [cytosol] | several | - | SLC6A8 | -
MAR08428 | creatine [cytosol] -> creatine [mitochondria] | several | - | - | - Closed in the default model.
MAR05003 | cytidine [cytosol] <-> cytidine [extracellular] | several | - | SLC29A1 or SLC29A2 | 12838422, 12006583, 14747464, 16595656, 17187757, 17279066, 7479738
MAR05038 | cytidine [extracellular] + Na+ [extracellular] -> cytidine [cytosol] + Na+ [cytosol] | several | - | SLC28A1 | 12856181, 10772724 Closed in the default model.
MAR07723 | cytidine [cytosol] <-> cytidine [mitochondria] | several | - | SLC29A1 | -
MAR08447 | cytidine [cytosol] -> cytidine [nucleus] | several | - | - | - Closed in the default model.
MAR07722 | cytidine [cytosol] <-> cytidine [lysosome] | several | - | SLC29A3 | -
MAR06361 | cytidine [extracellular] + 2 Na+ [extracellular] -> cytidine [cytosol] + 2 Na+ [cytosol] | several | - | SLC28A3 | 12856181 Closed in the default model.
Cytidine Transport in via Proton Symport, Reversible | cytidine [extracellular] + H+ [extracellular] -> cytidine [cytosol] + H+ [cytosol] | several | - | SLC28A3 | - Closed in the default model.
MAR05008 | deoxyuridine [cytosol] <-> deoxyuridine [extracellular] | several | - | SLC29A1 or SLC29A2 | 12838422, 12006583, 14747464, 16595656, 17187757, 17279066, 7479738
MAR06352 | deoxyuridine [extracellular] + Na+ [extracellular] -> deoxyuridine [cytosol] + Na+ [cytosol] | several | - | SLC28A2 or SLC28A1 or SLC28A3 | 12856181, 10772724 Closed in the default model.
MAR08868 | deoxyuridine [cytosol] -> deoxyuridine [nucleus] | several | - | - | - Closed in the default model.
MAR06362 | deoxyuridine [extracellular] + 2 Na+ [extracellular] -> deoxyuridine [cytosol] + 2 Na+ [cytosol] | several | - | SLC28A3 | 12856181 Closed in the default model.
MAR05013 | spermine [cytosol] <-> spermine [extracellular] | several | - | SLC22A1 | 1526979
Spermine Transport via Proton Antiport | H+ [cytosol] + spermine [extracellular] -> H+ [extracellular] + spermine [cytosol] | several | - | - | 21749716 Closed in the default model.
MAR05021 | ascorbate [extracellular] + Na+ [extracellular] -> ascorbate [cytosol] + Na+ [cytosol] | several | - | SLC23A2 or SLC23A1 | 14977409 Closed in the default model.
MAR08618 | ascorbate [cytosol] <-> ascorbate [extracellular] | several | - | - | -
MAR06275 | ascorbate [extracellular] + 2 Na+ [extracellular] -> ascorbate [cytosol] + 2 Na+ [cytosol] | several | - | SLC23A2 or SLC23A1 | 12845532 Closed in the default model.
Transport of L-Ascorbate by Svct1 Or Svct2 Transporter | ascorbate [extracellular] + ATP [cytosol] + H2O [cytosol] + 2 Na+ [extracellular] -> ADP [cytosol] + ascorbate [cytosol] + H+ [cytosol] + 2 Na+ [cytosol] + Pi [cytosol] | several | - | SLC23A2 or SLC23A1 | 18094143, 11396616, 17222174 Closed in the default model.
MAR05035 | uridine [cytosol] -> uridine [extracellular] | several | - | SLC29A1 or SLC29A2 | 12838422, 12006583, 14747464, 16595656, 17187757, 17279066, 7479738 Closed in the default model.
MAR06351 | Na+ [extracellular] + uridine [extracellular] -> Na+ [cytosol] + uridine [cytosol] | several | - | SLC28A2 or SLC28A1 | 12856181, 10772724
MAR07719 | uridine [cytosol] <-> uridine [mitochondria] | several | - | SLC29A1 | -
MAR08862 | uridine [cytosol] -> uridine [nucleus] | several | - | - | - Closed in the default model.
MAR07718 | uridine [cytosol] <-> uridine [lysosome] | several | - | SLC29A3 | -
MAR06358 | 2 Na+ [extracellular] + uridine [extracellular] -> 2 Na+ [cytosol] + uridine [cytosol] | several | - | SLC28A3 | 12856181 Closed in the default model.
Uridine Transport in via Proton Symport Reversible | H+ [extracellular] + uridine [extracellular] -> H+ [cytosol] + uridine [cytosol] | several | - | SLC28A3 | - Closed in the default model.
MAR05039 | deoxyadenosine [extracellular] + Na+ [extracellular] -> deoxyadenosine [cytosol] + Na+ [cytosol] | several | - | SLC28A1 | 12856181, 10772724 Closed in the default model.
MAR06367 | deoxyadenosine [cytosol] <-> deoxyadenosine [extracellular] | several | - | SLC29A1 or SLC29A2 | 12838422, 12006583, 14747464, 16595656, 17187757, 17279066, 7479738
MAR06363 | deoxyadenosine [extracellular] + 2 Na+ [extracellular] -> deoxyadenosine [cytosol] + 2 Na+ [cytosol] | several | - | SLC28A3 | 12856181 Closed in the default model.
MAR05040 | deoxycytidine [extracellular] + Na+ [extracellular] -> deoxycytidine [cytosol] + Na+ [cytosol] | several | - | SLC28A1 | 12856181, 10772724 Closed in the default model.
MAR06368 | deoxycytidine [cytosol] <-> deoxycytidine [extracellular] | several | - | SLC29A1 or SLC29A2 | 12838422, 12006583, 14747464, 16595656, 17187757, 17279066, 7479738
MAR06364 | deoxycytidine [extracellular] + 2 Na+ [extracellular] -> deoxycytidine [cytosol] + 2 Na+ [cytosol] | several | - | SLC28A3 | 12856181 Closed in the default model.
MAR08475 | deoxycytidine [cytosol] <-> deoxycytidine [mitochondria] | several | - | SLC29A1 or SLC29A2 | 12838422, 12006583, 14747464, 16595656, 17187757, 17279066, 7479738
MAR08476 | deoxycytidine [cytosol] <-> deoxycytidine [nucleus] | several | - | SLC29A1 or SLC29A2 | 12838422, 12006583, 14747464, 16595656, 17187757, 17279066, 7479738
MAR05041 | deoxyguanosine [extracellular] + Na+ [extracellular] -> deoxyguanosine [cytosol] + Na+ [cytosol] | several | - | SLC28A2 | 12856181, 10772724
MAR06366 | deoxyguanosine [cytosol] -> deoxyguanosine [extracellular] | several | - | SLC29A1 or SLC29A2 | 12838422, 12006583, 14747464, 16595656, 17187757, 17279066, 7479738 Closed in the default model.
MAR06359 | deoxyguanosine [extracellular] + 2 Na+ [extracellular] -> deoxyguanosine [cytosol] + 2 Na+ [cytosol] | several | - | SLC28A3 | 12856181 Closed in the default model.
MAR04997 | deoxyguanosine [cytosol] -> deoxyguanosine [mitochondria] | several | - | SLC29A1 or SLC29A2 | 12006583, 16595656, 17187757, 3566277
MAR05444 | ATP [cytosol] + H2O [cytosol] + S-glutathionyl-2-4-dinitrobenzene [cytosol] -> ADP [cytosol] + H+ [cytosol] + Pi [cytosol] + S-glutathionyl-2-4-dinitrobenzene [extracellular] | several | - | ABCC5 | - Closed in the default model.
MAR05445 | ATP [cytosol] + H2O [cytosol] + S-glutathionyl-ethacrynic acid [cytosol] -> ADP [cytosol] + H+ [cytosol] + Pi [cytosol] + S-glutathionyl-ethacrynic acid [extracellular] | several | - | ABCC5 | - Closed in the default model.
MAR05987 | Fe2+ [extracellular] + H+ [extracellular] -> Fe2+ [cytosol] + H+ [cytosol] | several | - | SLC11A1 or SLC11A2 or SLC40A1 | 14530970
MAR09197 | Fe2+ [cytosol] -> Fe2+ [extracellular] | several | - | SLC40A1 | -
MAR05420 | Fe2+ [cytosol] -> Fe2+ [mitochondria] | several | - | SLC25A37 or SLC25A28 | -
Transport of Iron (Fe2+), Mitochondrial | Fe2+ [cytosol] + H+ [inner mitochondria] -> Fe2+ [mitochondria] + H+ [mitochondria] | several | - | - | 10383398, 12755454 Closed in the default model.
MAR05989 | H+ [extracellular] + zinc [extracellular] -> H+ [cytosol] + zinc [cytosol] | several | - | SLC7A6 or SLC39A14 or SLC11A2 or SLC39A8 or SLC39A5 or SLC39A6 or SLC39A3 or SLC39A1 or SLC39A4 or SLC39A2 or SLC39A10 | 14530970
MAR06370 | zinc [cytosol] -> zinc [extracellular] | several | - | SLC30A1 | 12748859
MAR06059 | H+ [extracellular] + thiamin [extracellular] -> H+ [cytosol] + thiamin [cytosol] | several | - | SLC19A2 or SLC19A3 | 14770311
Transport of Thiamine | ATP [cytosol] + H2O [cytosol] + thiamin [cytosol] -> ADP [cytosol] + H+ [cytosol] + Pi [cytosol] + thiamin [extracellular] | several | - | - | 10964259, 8254515 Closed in the default model.
Thiamine Transprot (Passive - Red Blood Cell) | thiamin [extracellular] -> thiamin [cytosol] | several | - | - | 21749716 Closed in the default model.
Thiamine Transport in via Proton Antiport | H+ [cytosol] + thiamin [extracellular] <-> H+ [extracellular] + thiamin [cytosol] | several | - | SLC19A2 or SLC19A3 | -
MAR06109 | bilirubin [extracellular] + HCO3- [cytosol] + S-glutathionyl-2-4-dinitrobenzene [cytosol] -> bilirubin [cytosol] + HCO3- [extracellular] + S-glutathionyl-2-4-dinitrobenzene [extracellular] | several | - | SLCO1A2 and SLCO1B3 | 14579113, 11076396 Closed in the default model.
MAR06110 | bilirubin [extracellular] + HCO3- [cytosol] + S-glutathionyl-ethacrynic acid [cytosol] -> bilirubin [cytosol] + HCO3- [extracellular] + S-glutathionyl-ethacrynic acid [extracellular] | several | - | SLCO1A2 and SLCO1B3 | 14579113, 11076396 Closed in the default model.
MAR06185 | HCO3- [cytosol] + prostaglandin D2 [extracellular] + S-glutathionyl-2-4-dinitrobenzene [cytosol] -> HCO3- [extracellular] + prostaglandin D2 [cytosol] + S-glutathionyl-2-4-dinitrobenzene [extracellular] | several | - | SLCO1B1 | 14579113, 11076396 Closed in the default model.
MAR06186 | HCO3- [cytosol] + prostaglandin D2 [extracellular] + S-glutathionyl-ethacrynic acid [cytosol] -> HCO3- [extracellular] + prostaglandin D2 [cytosol] + S-glutathionyl-ethacrynic acid [extracellular] | several | - | SLCO1B1 | 14579113, 11076396 Closed in the default model.
MAR06201 | HCO3- [cytosol] + prostaglandin F2alpha [extracellular] + S-glutathionyl-ethacrynic acid [cytosol] -> HCO3- [extracellular] + prostaglandin F2alpha [cytosol] + S-glutathionyl-ethacrynic acid [extracellular] | several | - | SLCO1B1 | 14579113, 11076396 Closed in the default model.
MAR06354 | deoxyinosine [extracellular] + Na+ [extracellular] -> deoxyinosine [cytosol] + Na+ [cytosol] | several | - | SLC28A2 or SLC28A3 | 12856181, 10772724 Closed in the default model.
MAR06369 | deoxyinosine [cytosol] -> deoxyinosine [extracellular] | several | - | SLC29A1 or SLC29A2 | 12838422, 12006583, 14747464, 16595656, 17187757, 17279066, 7479738 Closed in the default model.
MAR06365 | deoxyinosine [extracellular] + 2 Na+ [extracellular] -> deoxyinosine [cytosol] + 2 Na+ [cytosol] | several | - | SLC28A3 | 12856181 Closed in the default model.
MAR06991 | nitrite [cytosol] <-> nitrite [extracellular] | several | - | - | -
Nitrite Dioxide Transport, Assumed Diffusion | H+ [extracellular] + nitrite [extracellular] -> H+ [cytosol] + nitrite [cytosol] | several | - | - | - Closed in the default model.
MAR07629 | ATP [cytosol] + 2 Ca2+ [cytosol] + H2O [cytosol] -> ADP [cytosol] + 2 Ca2+ [extracellular] + H+ [cytosol] + Pi [cytosol] | several | 3.6.3.8 | ATP2C1 or ATP2B4 or ATP2C2 or ATP2B3 or ATP2B1 or ATP2A3 or ATP2B2 or ATP2A2 or ATP2A1 | - Closed in the default model.
Na+/Ca2+-NH4+ Antiport | Ca2+ [extracellular] + 4 Na+ [cytosol] + NH4+ [extracellular] -> Ca2+ [cytosol] + 4 Na+ [extracellular] + NH4+ [cytosol] | several | - | SLC24A1 or SLC24A2 | 10484410, 10662833, 11294880, 12379639, 14770312, 9478004 Closed in the default model.
MAR07630 | Ca2+ [cytosol] + 3 Na+ [extracellular] -> Ca2+ [extracellular] + 3 Na+ [cytosol] | several | - | SLC8A3 or SLC8A2 or SLC8A1 | - Closed in the default model.
Transport of Homocarnosine | Ca2+ [cytosol] + H+ [extracellular] + homocarnosine [cytosol] <-> Ca2+ [extracellular] + H+ [cytosol] + homocarnosine [extracellular] | several | - | - | 24514908
Calcium (Ca+2) Transport via Diffusion (Extracellular to Cytosol) | Ca2+ [extracellular] -> Ca2+ [cytosol] | several | - | - | 21749716 Closed in the default model.
MAR07631 | Ca2+ [cytosol] + K+ [cytosol] + 4 Na+ [extracellular] -> Ca2+ [extracellular] + K+ [extracellular] + 4 Na+ [cytosol] | several | - | SLC24A1 or SLC24A4 or SLC24A2 or SLC24A3 or SLC24A5 | - Closed in the default model.
MAR07632 | Ca2+ [cytosol] + 4 Na+ [extracellular] + NH3 [cytosol] -> Ca2+ [extracellular] + 4 Na+ [cytosol] + NH3 [extracellular] | several | - | SLC24A1 or SLC24A2 | - Closed in the default model.
Ca ATPase | ATP [cytosol] + Ca2+ [cytosol] + H2O [cytosol] -> ADP [cytosol] + Ca2+ [extracellular] + H+ [extracellular] + Pi [cytosol] | several | 3.6.3.6 | ATP2B4 or ATP2B3 or ATP2B1 or ATP2B2 | 7876199, 8396145
MAR07639 | D-aspartate [extracellular] + H+ [extracellular] + K+ [cytosol] + 3 Na+ [extracellular] -> D-aspartate [cytosol] + H+ [cytosol] + K+ [extracellular] + 3 Na+ [cytosol] | several | - | SLC1A3 or SLC1A6 or SLC1A1 or SLC1A2 or SLC1A7 | - Closed in the default model.
MAR07640 | D-aspartate [cytosol] <-> D-aspartate [peroxisome] | several | - | - | -
D-Aspartate Transport, Extracellular | D-aspartate [cytosol] <-> D-aspartate [extracellular] | several | - | - | -
MAR07650 | ATP [cytosol] + estradiol-17beta 3-glucuronide [cytosol] + H2O [cytosol] -> ADP [cytosol] + estradiol-17beta 3-glucuronide [extracellular] + H+ [cytosol] + Pi [cytosol] | several | - | ABCC4 | -
MAR07651 | estradiol-17beta 3-glucuronide [extracellular] + HCO3- [cytosol] -> estradiol-17beta 3-glucuronide [cytosol] + HCO3- [extracellular] | several | - | SLCO1A2 or SLCO4A1 or SLCO1B3 or SLCO1B1 or SLCO1C1 | -
MAR07649 | estradiol-17beta 3-glucuronide [cytosol] <-> estradiol-17beta 3-glucuronide [endoplasmic reticulum] | several | - | SLCO1A2 or SLCO4A1 or SLCO1B3 or SLCO1B1 or SLCO1C1 | -
17Beta-Estradiol 3-Glucosiduronic Acid Transport by ABCa8 | ATP [cytosol] + estradiol-17beta 3-glucuronide [extracellular] + H2O [cytosol] -> ADP [cytosol] + estradiol-17beta 3-glucuronide [cytosol] + H+ [cytosol] + Pi [cytosol] | several | - | ABCA8 | - Closed in the default model.
MAR07666 | biotin [extracellular] + H+ [extracellular] -> biotin [cytosol] + H+ [cytosol] | several | - | SLC16A1 | -
MAR07665 | biotin [cytosol] -> biotin [nucleus] | several | - | - | - Closed in the default model.
Release of Biotin Across the Basolatral Membrane | biotin [cytosol] -> biotin [extracellular] | several | - | - | 1953660, 21749321
MAR07667 | ATP [cytosol] + biotin [extracellular] + H2O [cytosol] + 2 Na+ [extracellular] -> ADP [cytosol] + biotin [cytosol] + H+ [cytosol] + 2 Na+ [cytosol] + Pi [cytosol] | several | - | SLC5A6 | -
MAR09609 | biotin [extracellular] + 2 Na+ [extracellular] -> biotin [cytosol] + 2 Na+ [cytosol] | several | - | SLC5A6 | -
Biotin Transport via Sodium Symport | ATP [cytosol] + biotin [extracellular] + H2O [cytosol] + Na+ [extracellular] -> ADP [cytosol] + biotin [cytosol] + H+ [cytosol] + Na+ [cytosol] + Pi [cytosol] | several | - | SLC5A6 | 10329687, 10334869, 12646417, 15561972, 9516450
Biotin Uptake (Antiport) | biotin [extracellular] + H+ [cytosol] -> biotin [cytosol] + H+ [extracellular] | several | - | SLC19A3 | 14770311, 15623830 Closed in the default model.
MAR08015 | vitamin D3 [cytosol] -> vitamin D3 [extracellular] | several | - | - | -
MAR08076 | 2 HCO3- [cytosol] + Na+ [cytosol] -> 2 HCO3- [extracellular] + Na+ [extracellular] | several | - | SLC4A7 or SLC4A4 or SLC4A9 or SLC4A5 | - Closed in the default model.
MAR08077 | 3 HCO3- [cytosol] + Na+ [cytosol] -> 3 HCO3- [extracellular] + Na+ [extracellular] | several | - | SLC4A7 or SLC4A4 or SLC4A9 or SLC4A5 | - Closed in the default model.
MAR08364 | acetone [extracellular] + H+ [extracellular] -> acetone [cytosol] + H+ [cytosol] | several | - | SLC16A7 or SLC16A3 or SLC16A1 | -
MAR08365 | acetone [cytosol] + H+ [inner mitochondria] -> acetone [mitochondria] + H+ [mitochondria] | several | - | SLC16A1 | -
Free Diffusion | acetone [mitochondria] -> acetone [extracellular] | several | - | - | 4358819
MAR08635 | bilirubin [extracellular] + HCO3- [cytosol] -> bilirubin [cytosol] + HCO3- [extracellular] | several | - | SLCO1B1 | - Closed in the default model.
MAR08922 | 2 ATP [cytosol] + 2 H2O [cytosol] + 3 L-metanephrine [cytosol] -> 2 ADP [cytosol] + 2 H+ [cytosol] + 3 L-metanephrine [extracellular] + 2 Pi [cytosol] | several | - | - | -
Transport of Metanephrine | L-metanephrine [extracellular] -> L-metanephrine [cytosol] | several | - | - | 24870542 Closed in the default model.
Metanephrine Secretion via Secretory Vesicle (ATP Driven) | ATP [cytosol] + H2O [cytosol] + L-metanephrine [cytosol] -> ADP [cytosol] + H+ [cytosol] + L-metanephrine [extracellular] + Pi [cytosol] | several | 1.1.1.37 | - | - Closed in the default model.
MAR08923 | ATP [cytosol] + H2O [cytosol] + phylloquinone [extracellular] -> ADP [cytosol] + H+ [cytosol] + phylloquinone [cytosol] + Pi [cytosol] | several | - | - | - Closed in the default model.
Transport of Vitamin K into Lymph | phylloquinone [cytosol] -> phylloquinone [extracellular] | several | - | - | 18841274 Closed in the default model.
MAR08929 | D-proline [extracellular] + H+ [extracellular] -> D-proline [cytosol] + H+ [cytosol] | several | - | SLC36A1 | - Closed in the default model.
D-Proline Transport, Extracellular | D-proline [cytosol] -> D-proline [extracellular] | several | - | - | - Closed in the default model.
MAR08932 | HCO3- [cytosol] + prostaglandin D2 [extracellular] -> HCO3- [extracellular] + prostaglandin D2 [cytosol] | several | - | SLCO2A1 | - Closed in the default model.
MAR09178 | etiocholanolone [cytosol] <-> etiocholanolone [extracellular] | several | - | - | -
MAR09180 | D-ornithine [cytosol] <-> D-ornithine [extracellular] | several | - | - | -
MAR09195 | creatinine [cytosol] <-> creatinine [extracellular] | several | - | SLC22A2 | -
MAR09619 | creatinine [extracellular] + H+ [extracellular] -> creatinine [cytosol] + H+ [cytosol] | several | - | SLC47A1 or SLC47A2 | - Closed in the default model.
MAR09649 | coproporphyrin I [cytosol] <-> coproporphyrin I [extracellular] | several | - | - | -
Transport by OATP1B Carriers into Extracellular Space | coproporphyrin I [extracellular] + HCO3- [cytosol] -> coproporphyrin I [cytosol] + HCO3- [extracellular] | several | - | SLCO1B3 or SLCO1B1 | 26383540 Closed in the default model.
Transport by Atb Binding Cassette Transporter ABCc2 into Extracellular Space | ATP [cytosol] + coproporphyrin I [cytosol] + H2O [cytosol] -> ADP [cytosol] + coproporphyrin I [extracellular] + H+ [cytosol] + Pi [cytosol] | several | 3.6.3.44 | ABCC2 | 19656454 Closed in the default model.
MAR09650 | coproporphyrin III [cytosol] <-> coproporphyrin III [extracellular] | several | - | - | -
Transport by OATP1B Carriers into Extracellular Space | coproporphyrin III [extracellular] + HCO3- [cytosol] -> coproporphyrin III [cytosol] + HCO3- [extracellular] | several | 3.6.3.44 | SLCO1B3 or SLCO1B1 or SLCO2B1 | 26383540 Closed in the default model.
Transport by Atb Binding Cassette Transporter ABCc2 into Extracellular Space | ATP [cytosol] + coproporphyrin III [cytosol] + H2O [cytosol] -> ADP [cytosol] + coproporphyrin III [extracellular] + H+ [cytosol] + Pi [cytosol] | several | - | ABCC2 or ABCB6 | 19656454, 25573285 Closed in the default model.
MAR02116 | vitamin D3 [cytosol] + H+ [inner mitochondria] -> H+ [mitochondria] + vitamin D3 [mitochondria] | several | - | FOSL1 | -
Vitamin D3 Transport from Mitochondria | vitamin D3 [mitochondria] -> vitamin D3 [cytosol] | several | - | - | -
Vitamin D3 Transport in Mitochondria | vitamin D3 [cytosol] -> vitamin D3 [mitochondria] | several | - | - | - Closed in the default model.
MAR02127 | calcitriol [cytosol] <-> calcitriol [mitochondria] | several | - | - | -
MAR02141 | calcitriol + H+ + NADPH + O2 -> calcitetrol + H2O + NADP+ | mitochondria | 1.14.13.126 | CYP24A1 | -
MAR04743 | 5-aminolevulinate [cytosol] <-> 5-aminolevulinate [mitochondria] | several | - | - | -
MAR06332 | ATP [mitochondria] + dADP [cytosol] -> ATP [cytosol] + dADP [mitochondria] | several | - | SLC25A19 | 14598172 Closed in the default model.
MAR07804 | dADP [mitochondria] + dCDP [cytosol] -> dADP [cytosol] + dCDP [mitochondria] | several | - | SLC25A19 | - Closed in the default model.
MAR06335 | ADP [mitochondria] + dADP [cytosol] -> ADP [cytosol] + dADP [mitochondria] | several | - | SLC25A19 | 14598172 Closed in the default model.
MAR07806 | dADP [mitochondria] + dGDP [cytosol] -> dADP [cytosol] + dGDP [mitochondria] | several | - | SLC25A19 | - Closed in the default model.
MAR07812 | dADP [cytosol] + dUDP [mitochondria] <-> dADP [mitochondria] + dUDP [cytosol] | several | - | SLC25A19 | -
MAR07831 | dADP [mitochondria] + dUTP [cytosol] -> dADP [cytosol] + dUTP [mitochondria] | several | - | SLC25A19 | - Closed in the default model.
MAR07820 | dADP [cytosol] + dTDP [mitochondria] -> dADP [mitochondria] + dTDP [cytosol] | several | - | SLC25A19 | - Closed in the default model.
MAR07838 | dADP [mitochondria] + dTTP [cytosol] -> dADP [cytosol] + dTTP [mitochondria] | several | - | SLC25A19 | - Closed in the default model.
MAR07844 | dADP [mitochondria] + dCTP [cytosol] -> dADP [cytosol] + dCTP [mitochondria] | several | - | SLC25A19 | - Closed in the default model.
MAR07847 | dADP [mitochondria] + dGTP [cytosol] -> dADP [cytosol] + dGTP [mitochondria] | several | - | SLC25A19 | - Closed in the default model.
MAR07854 | dADP [mitochondria] + dATP [cytosol] -> dADP [cytosol] + dATP [mitochondria] | several | - | SLC25A19 | - Closed in the default model.
MAR07808 | dTDP [cytosol] + dUDP [mitochondria] -> dTDP [mitochondria] + dUDP [cytosol] | several | - | SLC25A19 | - Closed in the default model.
MAR07818 | dGDP [cytosol] + dTDP [mitochondria] -> dGDP [mitochondria] + dTDP [cytosol] | several | - | SLC25A19 | - Closed in the default model.
MAR07829 | dGDP [mitochondria] + dUTP [cytosol] -> dGDP [cytosol] + dUTP [mitochondria] | several | - | SLC25A19 | - Closed in the default model.
MAR06333 | ATP [mitochondria] + dGDP [cytosol] -> ATP [cytosol] + dGDP [mitochondria] | several | - | SLC25A19 | 14598172 Closed in the default model.
MAR07837 | dGDP [mitochondria] + dTTP [cytosol] -> dGDP [cytosol] + dTTP [mitochondria] | several | - | SLC25A19 | - Closed in the default model.
MAR06336 | ADP [mitochondria] + dGDP [cytosol] -> ADP [cytosol] + dGDP [mitochondria] | several | - | SLC25A19 | 14598172 Closed in the default model.
MAR07843 | dCTP [cytosol] + dGDP [mitochondria] -> dCTP [mitochondria] + dGDP [cytosol] | several | - | SLC25A19 | - Closed in the default model.
MAR07810 | dGDP [cytosol] + dUDP [mitochondria] -> dGDP [mitochondria] + dUDP [cytosol] | several | - | SLC25A19 | - Closed in the default model.
MAR07851 | dGDP [mitochondria] + dGTP [cytosol] -> dGDP [cytosol] + dGTP [mitochondria] | several | - | SLC25A19 | - Closed in the default model.
MAR07824 | dCDP [mitochondria] + dGDP [cytosol] -> dCDP [cytosol] + dGDP [mitochondria] | several | - | SLC25A19 | - Closed in the default model.
MAR07814 | dCDP [cytosol] + dUDP [mitochondria] -> dCDP [mitochondria] + dUDP [cytosol] | several | - | SLC25A19 | - Closed in the default model.
MAR07830 | dATP [cytosol] + dCDP [mitochondria] -> dATP [mitochondria] + dCDP [cytosol] | several | - | SLC25A19 | - Closed in the default model.
MAR07822 | dCDP [cytosol] + dTDP [mitochondria] -> dCDP [mitochondria] + dTDP [cytosol] | several | - | SLC25A19 | - Closed in the default model.
MAR07832 | dCDP [mitochondria] + dUTP [cytosol] -> dCDP [cytosol] + dUTP [mitochondria] | several | - | SLC25A19 | - Closed in the default model.
MAR07825 | ADP [mitochondria] + dCDP [cytosol] -> ADP [cytosol] + dCDP [mitochondria] | several | - | SLC25A19 | - Closed in the default model.
MAR07840 | dCDP [mitochondria] + dTTP [cytosol] -> dCDP [cytosol] + dTTP [mitochondria] | several | - | SLC25A19 | - Closed in the default model.
MAR07826 | ATP [mitochondria] + dCDP [cytosol] -> ATP [cytosol] + dCDP [mitochondria] | several | - | SLC25A19 | - Closed in the default model.
MAR07841 | dCDP [mitochondria] + dCTP [cytosol] -> dCDP [cytosol] + dCTP [mitochondria] | several | - | SLC25A19 | - Closed in the default model.
MAR07852 | dCDP [mitochondria] + dGTP [cytosol] -> dCDP [cytosol] + dGTP [mitochondria] | several | - | SLC25A19 | - Closed in the default model.
MAR07815 | ATP [mitochondria] + dTDP [cytosol] -> ATP [cytosol] + dTDP [mitochondria] | several | - | SLC25A19 | - Closed in the default model.
MAR07827 | dTDP [mitochondria] + dUTP [cytosol] -> dTDP [cytosol] + dUTP [mitochondria] | several | - | SLC25A19 | -
MAR07816 | ADP [mitochondria] + dTDP [cytosol] -> ADP [cytosol] + dTDP [mitochondria] | several | - | SLC25A19 | - Closed in the default model.
MAR07836 | dTDP [mitochondria] + dTTP [cytosol] -> dTDP [cytosol] + dTTP [mitochondria] | several | - | SLC25A19 | - Closed in the default model.
MAR07856 | dTDP [cytosol] -> dTDP [nucleus] | several | - | - | - Closed in the default model.
MAR07848 | dATP [cytosol] + dTDP [mitochondria] -> dATP [mitochondria] + dTDP [cytosol] | several | - | SLC25A19 | - Closed in the default model.
MAR07850 | dGTP [cytosol] + dTDP [mitochondria] -> dGTP [mitochondria] + dTDP [cytosol] | several | - | SLC25A19 | - Closed in the default model.
MAR06334 | ATP [mitochondria] + dUDP [cytosol] -> ATP [cytosol] + dUDP [mitochondria] | several | - | SLC25A19 | 14598172 Closed in the default model.
MAR07828 | dUDP [mitochondria] + dUTP [cytosol] -> dUDP [cytosol] + dUTP [mitochondria] | several | - | SLC25A19 | - Closed in the default model.
MAR06337 | ADP [mitochondria] + dUDP [cytosol] -> ADP [cytosol] + dUDP [mitochondria] | several | - | SLC25A19 | 14598172 Closed in the default model.
MAR07835 | dTTP [cytosol] + dUDP [mitochondria] -> dTTP [mitochondria] + dUDP [cytosol] | several | - | SLC25A19 | - Closed in the default model.
MAR07858 | dUDP [cytosol] <-> dUDP [nucleus] | several | - | - | -
MAR07839 | dATP [cytosol] + dUDP [mitochondria] -> dATP [mitochondria] + dUDP [cytosol] | several | - | SLC25A19 | - Closed in the default model.
MAR07842 | dCTP [cytosol] + dUDP [mitochondria] -> dCTP [mitochondria] + dUDP [cytosol] | several | - | SLC25A19 | - Closed in the default model.
MAR07849 | dGTP [cytosol] + dUDP [mitochondria] -> dGTP [mitochondria] + dUDP [cytosol] | several | - | SLC25A19 | - Closed in the default model.
MAR07853 | dATP [cytosol] + dGDP [mitochondria] -> dATP [mitochondria] + dGDP [cytosol] | several | - | SLC25A19 | - Closed in the default model.
MAR09179 | D-ornithine [cytosol] -> D-ornithine [peroxisome] | several | - | - | - Closed in the default model.
Transport of Ornithine, Peroxisomal | D-ornithine [peroxisome] + H+ [cytosol] <-> D-ornithine [cytosol] + H+ [peroxisome] | several | - | - | 12807890
Transport of Ornithine, Extracellular Space | D-ornithine [cytosol] + H+ [extracellular] -> D-ornithine [extracellular] + H+ [cytosol] | several | - | - | 12807890 Closed in the default model.
MAR05424 | N-acetylneuraminate [cytosol] <-> N-acetylneuraminate [nucleus] | several | - | - | -
MAR08828 | PI pool [cytosol] <-> PI pool [nucleus] | several | - | - | -
MAR08894 | GMP [cytosol] -> GMP [nucleus] | several | - | - | - Closed in the default model.
MAR07196 | H+ [cytosol] + N-acetylneuraminate [cytosol] <-> H+ [lysosome] + N-acetylneuraminate [lysosome] | several | - | SLC17A5 | -
MAR07727 | GMP [cytosol] <-> GMP [lysosome] | several | - | - | -
MAR07331 | GMP [cytosol] <-> GMP [Golgi apparatus] | several | - | - | -
MAR07733 | GDP-L-fucose [cytosol] + GMP [Golgi apparatus] <-> GDP-L-fucose [Golgi apparatus] + GMP [cytosol] | several | - | SLC35C1 | -
MAR01672 | 7alpha-hydroxycholest-4-en-3-one [cytosol] -> 7alpha-hydroxycholest-4-en-3-one [endoplasmic reticulum] | several | - | - | 12543708 Closed in the default model.
Active Transport | 7alpha-hydroxycholest-4-en-3-one [endoplasmic reticulum] + ATP [endoplasmic reticulum] + H2O [endoplasmic reticulum] -> 7alpha-hydroxycholest-4-en-3-one [cytosol] + ADP [endoplasmic reticulum] + H+ [endoplasmic reticulum] + Pi [endoplasmic reticulum] | several | - | - | 12543708 Closed in the default model.
Transport of 7Alpha-Hydroxycholest-4-En-3-One, Active Transport | 7alpha-hydroxycholest-4-en-3-one [cytosol] + ATP [cytosol] + H2O [cytosol] -> ADP [cytosol] + H+ [cytosol] + Pi [cytosol] + 7alpha-hydroxycholest-4-en-3-one [extracellular] | several | - | ABCB11 or ABCC3 or ABCC11 | 19498215 Closed in the default model.
Transport of 7Alpha-Hydroxycholest-4-En-3-One, Sodium Symport | 7alpha-hydroxycholest-4-en-3-one [cytosol] + Na+ [cytosol] -> Na+ [extracellular] + 7alpha-hydroxycholest-4-en-3-one [extracellular] | several | - | SLC10A1 | 19498215 Closed in the default model.
MAR05203 | apoB100 [cytosol] -> apoB100 [endoplasmic reticulum] | several | - | - | 12006608 Closed in the default model.
MAR05211 | apoE [cytosol] -> apoE [endoplasmic reticulum] | several | - | - | 12006608 Closed in the default model.
MAR09177 | etiocholanolone [cytosol] <-> etiocholanolone [endoplasmic reticulum] | several | - | - | -
Transport of 3Alpha-Hydroxy-5Beta-Androstan-17-One, Endoplasmatic Reticulum | ATP [cytosol] + etiocholanolone [endoplasmic reticulum] + H2O [cytosol] -> ADP [cytosol] + etiocholanolone [cytosol] + H+ [cytosol] + Pi [cytosol] | several | - | - | 15290871 Closed in the default model.
Transport of 3Alpha-Hydroxy-5Beta-Androstan-17-One, Extracellular | ATP [cytosol] + etiocholanolone [cytosol] + H2O [cytosol] -> ADP [cytosol] + etiocholanolone [extracellular] + H+ [cytosol] + Pi [cytosol] | several | - | ABCB1 | 15290871
Transport of Pristanoyl Coenzyme A, Peroxisomal | Pristanoyl Coenzyme A [peroxisome] <-> Pristanoyl Coenzyme A [cytosol] | several | - | - | -
Transport of Pristanoylcoa from Cytosol to Peroxisomes. | ATP [cytosol] + H2O [cytosol] + Pristanoyl Coenzyme A [cytosol] -> ADP [cytosol] + H+ [cytosol] + Pi [cytosol] + Pristanoyl Coenzyme A [peroxisome] | several | - | ABCD3 | 11356164 Closed in the default model.
Phosphatidylserine Flippase | ATP [cytosol] + H2O [cytosol] + PS-LD pool [extracellular] -> ADP [cytosol] + H+ [cytosol] + Pi [cytosol] + PS-LD pool [cytosol] | several | - | ATP8A1 or ATP10A | 10198212, 10856717, 11353404
Phosphatidylserine Flippase | ATP [cytosol] + H2O [cytosol] + PS-LD pool [cytosol] -> ADP [cytosol] + H+ [cytosol] + Pi [cytosol] + PS-LD pool [mitochondria] | several | - | ATP8A1 or ATP10A | 10198212, 10856717, 11353404
Transport of Phosphatidylserine | PS-LD pool [extracellular] <-> PS-LD pool [cytosol] | several | 2.7.8.8 | - | -
Phosphatidylserine Transport by ABCa1 | ATP [cytosol] + H2O [cytosol] + PS-LD pool [cytosol] -> ADP [cytosol] + H+ [cytosol] + Pi [cytosol] + PS-LD pool [extracellular] | several | - | ABCA1 | -
Cholesterol Ester Transporter | cholesterol-ester pool [extracellular] <-> cholesterol-ester pool [cytosol] | several | - | - | 12840657
Transport of Cholesterol Ester | cholesterol-ester pool [cytosol] -> cholesterol-ester pool [extracellular] | several | - | - | - Closed in the default model.
Free Diffusion | HCO3- [cytosol] -> HCO3- [mitochondria] | several | - | - | 911815 Closed in the default model.
Release of B12 by SIMPle Diffusion | cobamide-coenzyme [cytosol] -> cobamide-coenzyme [extracellular] | several | - | - | - Closed in the default model.
Transport of Adenosylcobalamin into the Intestine | cobamide-coenzyme [extracellular] -> cobamide-coenzyme [cytosol] | several | - | CUBN and CBLIF and AMN | 19832808 Closed in the default model.
Transport of Glycylproline by the Apical Pept1 Amino Acid Transporters | H+ [extracellular] + Glycylproline [extracellular] -> H+ [cytosol] + Glycylproline [cytosol] | several | - | SLC15A1 | 7858848, 14965252, 14977407, 10330047 Closed in the default model.
Transport of Glycylproline | Glycylproline [cytosol] <-> Glycylproline [extracellular] | several | - | - | 24870542
Transport of Leucylleucine by the Apical Pept1 Amino Acid Transporters | H+ [extracellular] + Leucylleucine [extracellular] -> H+ [cytosol] + Leucylleucine [cytosol] | several | - | SLC15A1 | 7858848, 14965252, 14977407, 10330047 Closed in the default model.
Transport of Leucylleucine, Reversible | Leucylleucine [cytosol] <-> Leucylleucine [extracellular] | several | - | - | 24870542
Transport of Prolylglycine by the Apical Pept1 Amino Acid Transporters | H+ [extracellular] + L-Prolinylglycine [extracellular] -> H+ [cytosol] + L-Prolinylglycine [cytosol] | several | - | SLC15A1 | 7858848, 14965252, 14977407, 10330047 Closed in the default model.
Transport of Prolylglycine | L-Prolinylglycine [cytosol] <-> L-Prolinylglycine [extracellular] | several | - | - | 24870542
Vitamin Transport by ABCa4 | ATP [cytosol] + H2O [cytosol] + retinal [extracellular] -> ADP [cytosol] + H+ [cytosol] + Pi [cytosol] + retinal [cytosol] | several | - | ABCA4 | - Closed in the default model.

Subsystem: Transport reactions